Organism: Mus musculus
Category: Metabolite Pathway / Metabolic
Propagated by homology from SMP0032901

Summary
A triglyceride (TG, triacylglycerol, TAG, or triacylglyceride) is an ester derived from glycerol and three fatty acids. Triglycerides are the main constituents of body fat in humans and other animals, as well as vegetable fat. They are also present in the blood to enable the bidirectional transference of adipose fat and blood glucose from the liver, and are a major component of human skin oils (Wikipedia). De novo biosynthesis of triglycerides is also known as the phosphatidic acid pathway, and it is mainly associated with the liver and adipose tissue. All membrane-localized enzymes are coloured dark green in the image. First, dihydroxyacetone phosphate (or glycerone phosphate) from glycolysis is used by the cytosolic enzyme glycerol-3-phosphate dehydrogenase [NAD(+)] to synthesize sn-glycerol 3-phosphate. Second, the mitochondrial outer membrane enzyme glycerol-3-phosphate acyltransferase esterifies an acyl-group to the sn-1 position of sn-glycerol 3-phosphate to form 1-acyl-sn-glycerol 3-phosphate (lysophosphatidic acid or LPA). The next three steps are localized to the endoplasmic reticulum membrane. The enzyme 1-acyl-sn-glycerol-3-phosphate acyltransferase converts LPA into phosphatidic acid (1,2-diacyl-sn-glycerol 3-phosphate) by esterifying an acyl-group to the sn-2 position of the glycerol backbone. Next, magnesium-dependent phosphatidate phosphatase catalyzes the conversion of phosphatidic acid into diacylglycerol. Last, the enzyme diacylglycerol O-acyltransferase synthesizes triacylglycerol from diacylglycerol and a fatty acyl-CoA.

Steps
1. NADH + Dihydroxyacetone phosphate + Hydrogen Ion => NAD + Glycerol 3-phosphate; enzyme: Glycerol-3-phosphate dehydrogenase [NAD(+)], cytoplasmic (Gpd1)
2. Palmitoleyl-CoA + Glycerol 3-phosphate => Coenzyme A + LPA(16:1(9Z)/0:0); enzyme: Glycerol-3-phosphate acyltransferase 1, mitochondrial (Gpam)
3. Transport: LPA(16:1(9Z)/0:0) [Mitochondrial Outer Membrane] => LPA(16:1(9Z)/0:0) [Endoplasmic Reticulum Membrane]
4. LPA(16:1(9Z)/0:0) + Dihomo-gamma-Linolenoyl-CoA => Coenzyme A + PA(16:1(9Z)/20:3(8Z,11Z,14Z)); enzyme: 1-acyl-sn-glycerol-3-phosphate acyltransferase beta (Agpat2)
5. Water + PA(16:1(9Z)/20:3(8Z,11Z,14Z)) => Phosphate + DG(16:1(9Z)/20:3(8Z,11Z,14Z)/0:0); enzyme: Phosphatidate phosphatase LPIN1 (Lpin1)
6. Eicosapentaenoyl-CoA + DG(16:1(9Z)/20:3(8Z,11Z,14Z)/0:0) => Coenzyme A + TG(16:1(9Z)/20:3(8Z,11Z,14Z)/20:5(5Z,8Z,11Z,14Z,17Z)); enzyme: Diacylglycerol O-acyltransferase 1 (Dgat1)

Linked pathways
Glycolysis via Dihydroxyacetone phosphate

Proteins
Diacylglycerol O-acyltransferase 1 (Dgat1, Q9Z2A7); Glycerol-3-phosphate acyltransferase 1, mitochondrial (Gpam, Q61586); Phosphatidate phosphatase LPIN1 (Lpin1, Q91ZP3); 1-acyl-sn-glycerol-3-phosphate acyltransferase beta (Agpat2, Q8K3K7); Glycerol-3-phosphate dehydrogenase [NAD(+)], cytoplasmic (Gpd1, P13707)

Metabolites
Coenzyme A; DG(16:1(9Z)/20:3(8Z,11Z,14Z)/0:0); Dihomo-gamma-Linolenoyl-CoA; Dihydroxyacetone phosphate; Eicosapentaenoyl-CoA; Glycerol 3-phosphate; Hydrogen Ion; LPA(16:1(9Z)/0:0); NAD; NADH; PA(16:1(9Z)/20:3(8Z,11Z,14Z)); Palmitoleyl-CoA; Phosphate; TG(16:1(9Z)/20:3(8Z,11Z,14Z)/20:5(5Z,8Z,11Z,14Z,17Z)); Water

References
PMID 8944226, PMID 3027100, PMID 3755721, PMID 3015943, PMID 11792863, PMID 11138012, PMID 16141072

Pathway: De Novo Triacylglycerol Biosynthesis TG(16:1(9Z)/20:3(8Z,11Z,14Z)/20:5(5Z,8Z,11Z,14Z,17Z)) (SMP0065709, PW066719)